One subsystem of iCN718 strain model 470.774, a genome-scale metabolic model of Acinetobacter baumannii strain 470.774: 9 reactions and 14 genes.

- Dodecanoyl-ACP + FADH2 + O2 ⇌ Acyl carrier protein + Beta hydroxy dodecanoic acid + FAD in the cytosol. TAM2, encoded by ABAYE2014.
- Dodecanoyl-ACP + O2 + Rubredoxin reduced ⇌ Acyl carrier protein + Beta hydroxy dodecanoic acid + Rubredoxin oxidized in the cytosol. TAM1, encoded by ABAYE2014.
- O2 + Rubredoxin reduced + Tetradecanoyl-ACP ⇌ Acyl carrier protein + Beta hydroxy tetradecanoic acid + Rubredoxin oxidized in the cytosol. TAM3, encoded by ABAYE2014.
- FADH2 + O2 + Tetradecanoyl-ACP ⇌ Acyl carrier protein + Beta hydroxy tetradecanoic acid + FAD in the cytosol. TAM4, encoded by ABAYE2014.
- NADH + 2 Rubredoxin oxidized ⇌ H+ + NAD+ + 2 Rubredoxin reduced in the cytosol. Rubredoxin oxidoreductase, encoded by ABAYE2799 or ABAYE2843.
- Alkane + O2 + Rubredoxin reduced ⇌ Primary alcohol + Rubredoxin oxidized in the cytosol. TAM5, encoded by ABAYE2014.
- NAD+ + Primary alcohol ⇌ Aldehyde + NADH in the cytosol. ALCDHYD, encoded by ABAYE0763 or ABAYE1463 or ABAYE1522 or ABAYE1861 or p2ABAYE0004 or p3ABAYE0020 or p3ABAYE0024.
- Aldehyde + NAD+ ⇌ 0.041 Beta hydroxy dodecanoic acid + 0.015 Decanoic acid + 0.048 Dodecanoic acid + 0.017 Heptadecanoic acid + 0.016 Heptadecenoic acid + 0.281 Hexadecanoic acid + 0.192 Hexadecenoic acid + NADH + 0.008 Octadecanoic acid + 0.375 Octadecenoic acid + 0.003 Pentadecanoic acid + 0.003 Tetradecanoic acid in the cytosol. ALDDHYD, encoded by ABAYE1028 or ABAYE1460 or ABAYE2333 or ABAYE2837.
- NADPH + Rubredoxin oxidized ⇌ H+ + NADP+ + Rubredoxin reduced in the cytosol. FDR, encoded by ABAYE2843.

Subsystem: Fatty acid metabolism